Glycine, serine, alanine, and threonine metabolism in Slackia piriformis YIT 12062
Subsystem of EMBL GEMs Slackia piriformis YIT 12062, a genome-scale metabolic model of Slackia piriformis YIT 12062. It holds 3 reactions and 3 genes.
The model file names no subsystems; reactions are grouped by the subsystem or pathway that their identifiers have in BiGG, VMH, KEGG or MetaCyc, so a group may be only a fragment of its pathway.

- L-Homoserine + NAD+ <-> L-Aspartate 4-semialdehyde + H+ + NADH in the cytosol. HSDx (EC 1.1.1.3), encoded by HMPREF9451_RS00025 [WP_009138247_1].
- L-Allo-threonine -> Acetaldehyde + Glycine in the cytosol. L-allo-Threonine Aldolase (EC 4.1.2.5), encoded by glyA [WP_009139513_1].
- L-Threonine -> Acetaldehyde + Glycine in the cytosol. Threonine aldolase (EC 4.1.2.5), encoded by HMPREF9451_RS00530 [WP_009138345_1] or glyA [WP_009139513_1].